AGORA2 Escherichia coli 2861200: genome-scale metabolic model of Escherichia coli 2861200 (version 2.01)
AGORA2 reconstructs the metabolism of human-associated microbes: drafts from KBase/ModelSEED refined with the DEMETER pipeline (Heinken et al. 2023, PMID 36658342).

The model has 3583 reactions, 3111 metabolites and 1366 genes. Metabolites by compartment: cytosol 1993, extracellular space 559, periplasm 559.

Subsystems (reactions, genes):
- Transport, periplasmatic: 1147, 0
- Exchange/demand reaction: 580, 113
- Glycerophospholipid metabolism: 207, 64
- Drug metabolism: 183, 3
- Fatty acid synthesis: 132, 15
- Nucleotide interconversion: 86, 75
- Arginine and proline metabolism: 43, 64
- Cell wall biosynthesis: 39, 38
- Reactions with no subsystem: 39, 18
- Glycolysis/gluconeogenesis: 38, 64
- Xenobiotics metabolism: 36, 40
- Phenylalanine metabolism: 34, 42
- Valine, leucine, and isoleucine metabolism: 33, 38
- Pyruvate metabolism: 33, 61
- Pentose and glucuronate interconversions: 30, 48
- Pentose phosphate pathway: 30, 42
- Lipopolysaccharide biosynthesis: 30, 29
- Methionine and cysteine metabolism: 29, 38
- Folate metabolism: 29, 32
- Fructose and mannose metabolism: 29, 57
- Ubiquinone and other terpenoid-quinone biosynthesis: 28, 17
- Starch and sucrose metabolism: 27, 31
- Citric acid cycle: 26, 43
- Flavonoid, isoflavonoid, and polyphenol metabolism: 23, 21
- Pyrimidine synthesis: 23, 21
- Fatty acid oxidation: 21, 22
- Vitamin B12 metabolism: 21, 14
- Lysine metabolism: 20, 24
- Glycine, serine, alanine, and threonine metabolism: 20, 35
- NAD metabolism: 20, 26
- Terpenoid backbone biosynthesis: 20, 17
- Biotin metabolism: 19, 12
- Glyoxylate and dicarboxylate metabolism: 18, 38
- Tyrosine metabolism: 18, 31
- Tryptophan metabolism: 18, 26
- Peptide metabolism: 18, 9
- Purine catabolism: 17, 23
- Aminosugar metabolism: 17, 30
- Propanoate metabolism: 16, 26
- Vitamin B2 metabolism: 16, 20
- Histidine metabolism: 16, 18
- Pyrimidine catabolism: 15, 18
- Vitamin B6 metabolism: 15, 20
- Miscellaneous: 15, 26
- Thiamine metabolism: 15, 21
- CoA synthesis: 13, 11
- Glutamate metabolism: 13, 23
- Purine synthesis: 13, 14
- Sphingolipid metabolism: 13, 8
- Sulfur metabolism: 12, 18
- Alanine and aspartate metabolism: 12, 19
- Glutathione metabolism: 11, 23
- Galactose metabolism: 11, 17
- Butanoate metabolism: 10, 11
- Heme synthesis: 9, 9
- Inositol phosphate metabolism: 9, 8
- Plant polysaccharide degradation: 8, 9
- Beta-alanine metabolism: 8, 18
- Urea cycle: 8, 20
- Ascorbate and aldarate metabolism: 7, 14
- N-glycan degradation: 7, 6
- Aminobenzoate degradation: 6, 7
- Bile acid metabolism: 6, 2
- Nucleotide sugar metabolism: 6, 16
- Others: 6, 8
- Vitamin A metabolism: 6, 11
- Methane metabolism: 5, 6
- O-glycan degradation: 5, 2
- Unassigned: 5, 8
- Nucleotide salvage pathway: 4, 6
- Phenylpropanoid biosynthesis: 4, 2
- Cholesterol metabolism: 4, 3
- Squalene and cholesterol synthesis: 4, 8
- Geraniol degradation: 4, 9
- Nitrogen metabolism: 4, 4
- Zeatin biosynthesis: 3, 3
- Fluorobenzoate degradation: 3, 1
- Benzoate degradation: 3, 2
- Tetrahydrobiopterin metabolism: 3, 2
- Primary amine metabolism: 3, 4
- Fatty acid biosynthesis: 3, 2
- ROS detoxification: 3, 9
- Toluene degradation: 2, 3
- Atrazine degradation: 2, 2
- Steroid metabolism: 2, 4
- Biosynthesis of siderophore group nonribosomal peptides: 2, 2
- Diterpenoid biosynthesis: 2, 1
- tRNA Charging: 2, 3
- Bile acid synthesis: 2, 8
- Taurine and hypotaurine metabolism: 2, 8
- Histone phosphorylation: 2, 5
- Limonene and pinene degradation: 2, 3
- Naphthalene degradation: 2, 4
- CoA catabolism: 2, 3
- Carbon fixation pathways in prokaryotes: 1, 4
- Glycine, serine and threonine metabolism: 1, 1
- Ether lipid metabolism: 1, 1
- Transport, extracellular: 1, 0
- C5-branched dibasic acid metabolism: 1, 1
- Nicotine degradation: 1, 1
- Heparan sulfate degradation: 1, 1
- Glycosphingolipid metabolism: 1, 1
- Arachidonic acid metabolism: 1, 2
- D-Arginine and D-ornithine metabolism: 1, 2
- Cyanoamino acid metabolism: 1, 4
- Oxidative phosphorylation: 1, 2
- Lipoate metabolism: 1, 2
- Carbon fixation in photosynthetic organisms: 1, 1
- Isoquinoline alkaloid biosynthesis: 1, 1
- Selenoamino acid metabolism: 1, 3